Purine metabolism in an organism or community that the file does not name
Subsystem of FNEF8-bin_29_2 (celawson87/reverseEcology), a genome-scale metabolic model of an organism or community that the file does not name. It holds 53 reactions and 44 genes.
The model file names no subsystems; reactions are grouped by the subsystem or pathway that their identifiers have in BiGG, VMH, KEGG or MetaCyc, so a group may be only a fragment of its pathway.

- ATP + AMP + H+ <=> 2 ADP in the cytosol. ATP:AMP phosphotransferase (EC 2.7.4.3), encoded by FNEF8-bin_29_2_CDS_2758.
- H+ + 5'-Phosphoribosyl-4-carboxy-5-aminoimidazole => CO2 + AIR in the cytosol. 1-(5-Phospho-D-ribosyl)-5-amino-4-imidazolecarboxylate carboxy-lyase (EC 4.1.1.21), encoded by (FNEF8-bin_29_2_CDS_3815 and FNEF8-bin_29_2_CDS_3814) or FNEF8-bin_29_2_CDS_3815 or FNEF8-bin_29_2_CDS_3814.
- ATP + 5'-Phosphoribosylformylglycinamidine <=> ADP + Phosphate + H+ + AIR in the cytosol. 2 Formamido N1 5 phosphoribosylacetamidine cyclo ligase ADP forming (EC 6.3.3.1), encoded by FNEF8-bin_29_2_CDS_2907 or FNEF8-bin_29_2_CDS_2907.
- H2O + Adenosine <=> D-Ribose + Adenine in the cytosol. Adenosine ribohydrolase (EC 3.2.2.1, 3.2.2.7, 3.2.2.8), encoded by (FNEF8-bin_29_2_CDS_3835 or FNEF8-bin_29_2_CDS_3161 or FNEF8-bin_29_2_CDS_3611) or (FNEF8-bin_29_2_CDS_3834 or FNEF8-bin_29_2_CDS_3759).
- H2O + Xanthosine <=> D-Ribose + XAN in the cytosol. Xanthosine ribohydrolase (EC 3.2.2.1, 3.2.2.8), encoded by FNEF8-bin_29_2_CDS_3611 or FNEF8-bin_29_2_CDS_3161 or FNEF8-bin_29_2_CDS_3835.
- H2O + Inosine <=> D-Ribose + HYXN in the cytosol. Inosine ribohydrolase (EC 3.2.2.1, 3.2.2.2, 3.2.2.8), encoded by FNEF8-bin_29_2_CDS_3611 or FNEF8-bin_29_2_CDS_3161 or FNEF8-bin_29_2_CDS_3835.
- H2O + Guanosine <=> D-Ribose + Guanine in the cytosol. Guanosine ribohydrolase (EC 3.2.2.1, 3.2.2.8), encoded by FNEF8-bin_29_2_CDS_3611 or FNEF8-bin_29_2_CDS_3161 or FNEF8-bin_29_2_CDS_3835.
- Phosphate + Guanosine <=> Guanine + Ribose 1-phosphate in the cytosol. guanosine phosphate alpha D ribosyltransferase (EC 2.4.2.1, 2.4.2.15), encoded by FNEF8-bin_29_2_CDS_3829.
- PRPP + Guanine => PPi + H+ + GMP in the cytosol. GMP diphosphate 5 phospho alpha D ribosyltransferase (EC 2.4.2.22, 2.4.2.7, 2.4.2.8), encoded by FNEF8-bin_29_2_CDS_2870.
- H2O + cGMP <=> H+ + GMP in the cytosol. Guanosine 3',5'-cyclic phosphate 5'-nucleotidohydrolase (EC 3.1.4.17, 3.1.4.35), encoded by FNEF8-bin_29_2_CDS_4419 or FNEF8-bin_29_2_CDS_4709.
- ATP + H+ + GMP <=> ADP + GDP in the cytosol. ATP GMP phosphotransferase (EC 2.7.4.8), encoded by FNEF8-bin_29_2_CDS_4204 or FNEF8-bin_29_2_CDS_4204.
- Phosphate + Deoxyguanosine <=> Guanine + deoxyribose-1-phosphate in the cytosol. Deoxyguanosine:orthophosphate ribosyltransferase (EC 2.4.2.1, 2.4.2.4), encoded by FNEF8-bin_29_2_CDS_3829.
- H2O + H+ + Guanine => NH3 + XAN in the cytosol. Guanine aminohydrolase (EC 3.5.4.3), encoded by FNEF8-bin_29_2_CDS_3833.
- H2O + NAD + HYXN <=> NADH + H+ + XAN in the cytosol. hypoxanthine NAD oxidoreductase (EC 1.17.1.4), encoded by FNEF8-bin_29_2_CDS_2634 or FNEF8-bin_29_2_CDS_2633 or FNEF8-bin_29_2_CDS_2634.
- H2O + NAD + XAN => NADH + H+ + Urate in the cytosol. xanthine:NAD+ oxidoreductase (EC 1.1.1.204, 1.17.1.4), encoded by FNEF8-bin_29_2_CDS_2633 and FNEF8-bin_29_2_CDS_2634 and FNEF8-bin_29_2_CDS_2634.
- PRPP + XAN => PPi + H+ + XMP in the cytosol. XMP:pyrophosphate phosphoribosyltransferase (EC 2.4.2.22, 2.4.2.8), encoded by FNEF8-bin_29_2_CDS_2870.
- H2O + ATP + L-Glutamine + XMP => PPi + AMP + L-Glutamate + 3 H+ + GMP in the cytosol. Xanthosine-5'-phosphate:L-glutamine amido-ligase (AMP-forming) (EC 6.3.5.2), encoded by FNEF8-bin_29_2_CDS_2719.
- H2O + NAD + IMP <=> NADH + H+ + XMP in the cytosol. IMP:NAD+ oxidoreductase (EC 1.1.1.205), encoded by FNEF8-bin_29_2_CDS_2728 or FNEF8-bin_29_2_CDS_4529.
- Phosphate + Xanthosine <=> XAN + Ribose 1-phosphate in the cytosol. Xanthosine:orthophosphate ribosyltransferase (EC 2.4.2.-, 2.4.2.1), encoded by FNEF8-bin_29_2_CDS_3829.
- Phosphate + Inosine <=> HYXN + Ribose 1-phosphate in the cytosol. inosine phosphate alpha D ribosyltransferase (EC 2.4.2.1, 2.4.2.15), encoded by FNEF8-bin_29_2_CDS_3829.
- PRPP + HYXN => PPi + H+ + IMP in the cytosol. IMP diphosphate phospho D ribosyltransferase (EC 2.4.2.8), encoded by FNEF8-bin_29_2_CDS_2870.
- GTP + L-Aspartate + IMP => Phosphate + GDP + 2 H+ + Adenylosuccinate in the cytosol. IMP:L-aspartate ligase (GDP-forming) (EC 6.3.4.4), encoded by FNEF8-bin_29_2_CDS_2929.
- Adenylosuccinate <=> AMP + Fumarate in the cytosol. N6 1 2 dicarboxyethylAMP AMP lyase fumarate forming (EC 4.3.2.2), encoded by FNEF8-bin_29_2_CDS_3029 or FNEF8-bin_29_2_CDS_3029.
- SAICAR <=> H+ + Fumarate + AICAR in the cytosol. 1 5 Phosphoribosyl 5 amino 4 N succinocarboxamide imidazole AMP lyase (EC 4.3.2.2), encoded by FNEF8-bin_29_2_CDS_3029 or FNEF8-bin_29_2_CDS_3029.
- 10-Formyltetrahydrofolate + AICAR <=> Tetrahydrofolate + FAICAR in the cytosol. 10 Formyltetrahydrofolate 5 phosphoribosyl 5 amino 4 imidazolecarboxamide formyltransferase (EC 2.1.2.3), encoded by FNEF8-bin_29_2_CDS_2709 and FNEF8-bin_29_2_CDS_2709.
- 10-Formyltetrahydrofolate + GAR <=> H+ + Tetrahydrofolate + N-Formyl-GAR in the cytosol. 10 Formyltetrahydrofolate 5 phosphoribosylglycinamide formyltransferase (EC 2.1.2.2), encoded by FNEF8-bin_29_2_CDS_2710 or FNEF8-bin_29_2_CDS_2710.
- H2O + ATP + L-Glutamine + N-Formyl-GAR => ADP + Phosphate + L-Glutamate + H+ + 5'-Phosphoribosylformylglycinamidine in the cytosol. 5 Phosphoribosylformylglycinamide L glutamine amido ligase ADP forming (EC 6.3.5.3), encoded by FNEF8-bin_29_2_CDS_2921 and FNEF8-bin_29_2_CDS_2924 and FNEF8-bin_29_2_CDS_2920.
- H2O + IMP <=> FAICAR in the cytosol. IMP 1,2-hydrolase (decyclizing) (EC 2.1.2.3, 3.5.4.10), encoded by FNEF8-bin_29_2_CDS_2709 and FNEF8-bin_29_2_CDS_2709.
- Phosphate + Deoxyinosine <=> HYXN + deoxyribose-1-phosphate in the cytosol. Deoxyinosine:orthophosphate ribosyltransferase (EC 2.4.2.1, 2.4.2.4), encoded by FNEF8-bin_29_2_CDS_3829.
- Phosphate + Deoxyadenosine <=> Adenine + deoxyribose-1-phosphate in the cytosol. Deoxyadenosine:orthophosphate ribosyltransferase (EC 2.4.2.1), encoded by FNEF8-bin_29_2_CDS_3829.
- Phosphate + Adenosine <=> Adenine + Ribose 1-phosphate in the cytosol. Adenosine phosphate alpha D ribosyltransferase (EC 2.4.2.1), encoded by FNEF8-bin_29_2_CDS_3829.
- H2O + L-Glutamine + PRPP => PPi + L-Glutamate + H+ + 5-Phosphoribosylamine in the cytosol. 5 phosphoribosylamine diphosphate phospho alpha D ribosyltransferase glutamate amidating (EC 2.4.2.14), encoded by FNEF8-bin_29_2_CDS_2908 or FNEF8-bin_29_2_CDS_4174.
- ATP + Glycine + 5-Phosphoribosylamine => ADP + Phosphate + H+ + GAR in the cytosol. 5-Phospho-D-ribosylamine:glycine ligase (ADP-forming) (EC 6.3.4.13), encoded by FNEF8-bin_29_2_CDS_2911.
- ATP + GDP <=> ADP + GTP in the cytosol. ATP GDP phosphotransferase (EC 2.7.4.6), encoded by FNEF8-bin_29_2_CDS_4653.
- ATP + H+ + dGMP <=> ADP + dGDP in the cytosol. ATP:(d)GMP phosphotransferase (EC 2.7.4.12, 2.7.4.8), encoded by FNEF8-bin_29_2_CDS_4204 or FNEF8-bin_29_2_CDS_4204.
- ATP + dGDP <=> ADP + dGTP in the cytosol. ATP dGDP phosphotransferase (EC 2.7.4.6), encoded by FNEF8-bin_29_2_CDS_4653.
- H2O + dGTP <=> Deoxyguanosine + Triphosphate in the cytosol. dGTP triphosphohydrolase (EC 3.1.5.1), encoded by FNEF8-bin_29_2_CDS_4405.
- ATP + L-Aspartate + 5'-Phosphoribosyl-4-carboxy-5-aminoimidazole => ADP + Phosphate + H+ + SAICAR in the cytosol. 1 5 Phosphoribosyl 5 amino 4 carboxyimidazole L aspartate ligase ADP forming (EC 6.3.2.6), encoded by FNEF8-bin_29_2_CDS_2912 or FNEF8-bin_29_2_CDS_2907.
- ATP + IDP <=> ADP + ITP in the cytosol. ATP IDP phosphotransferase (EC 2.7.4.6), encoded by FNEF8-bin_29_2_CDS_4653.
- H2O + ADPribose => AMP + 2 H+ + ribose-5-phosphate in the cytosol. ADPribose ribophosphohydrolase (EC 3.6.1.-, 3.6.1.13, 3.6.1.21), encoded by FNEF8-bin_29_2_CDS_2821 or FNEF8-bin_29_2_CDS_3951.
- ADP + trdrd => H2O + dADP + trdox in the cytosol. 2 Deoxyadenosine 5 diphosphate oxidized thioredoxin 2 oxidoreductase (EC 1.17.4.1), encoded by FNEF8-bin_29_2_CDS_2532 or FNEF8-bin_29_2_CDS_2533.
- ATP + H+ + dAMP <=> ADP + dADP in the cytosol. ATP dAMP phosphotransferase (EC 2.7.4.11, 2.7.4.3), encoded by FNEF8-bin_29_2_CDS_2758.
- ATP + dADP <=> ADP + dATP in the cytosol. ATP dADP phosphotransferase (EC 2.7.4.6), encoded by FNEF8-bin_29_2_CDS_4653.
- ATP + Sulfate <=> PPi + APS in the cytosol. ATP:sulfate adenylyltransferase (EC 2.7.7.4), encoded by FNEF8-bin_29_2_CDS_2684 or FNEF8-bin_29_2_CDS_2683.
- ATP + APS <=> ADP + 3-phosphoadenylylsulfate + H+ in the cytosol. ATP:adenylylsulfate 3'-phosphotransferase (EC 2.7.1.25), encoded by FNEF8-bin_29_2_CDS_2683.
- ATP + GTP <=> AMP + 2 H+ + Guanosine 5'-triphosphate,3'-diphosphate in the cytosol. ATP GTP 3 diphosphotransferase (EC 2.7.6.5), encoded by FNEF8-bin_29_2_CDS_4233.
- ATP => PPi + H+ + cAMP in the cytosol. ATP diphosphate lyase cyclizing 3 5 cyclic AMP forming (EC 4.6.1.1), encoded by FNEF8-bin_29_2_CDS_3074 or FNEF8-bin_29_2_CDS_3074.
- H2O + cAMP <=> AMP + H+ in the cytosol. Adenosine 3',5'-phosphate 5'-nucleotidohydrolase (EC 3.1.4.17, 3.1.4.53), encoded by FNEF8-bin_29_2_CDS_4709 or FNEF8-bin_29_2_CDS_4419.
- H2O + 2 H+ + Urea => CO2 + 2 NH3 in the cytosol. Urea amidohydrolase (EC 3.5.1.5), encoded by FNEF8-bin_29_2_CDS_4750 or FNEF8-bin_29_2_CDS_4760.
- GDP + trdrd => H2O + dGDP + trdox in the cytosol. 2 Deoxyguanosine 5 diphosphate oxidized thioredoxin 2 oxidoreductase (EC 1.17.4.1), encoded by FNEF8-bin_29_2_CDS_2532 or FNEF8-bin_29_2_CDS_2533.
- H2O + 5-Hydroxyisourate => H+ + 5-Hydroxy-2-oxo-4-ureido-2,5-dihydro-1H-imidazole-5-carboxylate in the cytosol. 5-Hydroxyisourate amidohydrolase (EC 3.5.2.17), encoded by FNEF8-bin_29_2_CDS_4209.
- H2O + H+ + Deoxyadenosine => NH3 + Deoxyinosine in the cytosol. Deoxyadenosine aminohydrolase (EC 3.5.4.4), encoded by FNEF8-bin_29_2_CDS_3833.
- H2O + H+ + Adenosine => NH3 + Inosine in the cytosol. Adenosine aminohydrolase (EC 3.5.4.4), encoded by FNEF8-bin_29_2_CDS_3833.